Vitamin B12 metabolism in Enterococcus faecium 504
Subsystem of AGORA2 Enterococcus faecium 504, a genome-scale metabolic model of Enterococcus faecium 504, version 2.01. It holds 8 reactions and 2 genes.

1. adenosylcobinamide amidohydrolase (ADCOBASr), EC 3.5.1.90
   adenosyl-cobyric acid + 1-Aminopropan-2-ol ⇌ Adenosyl cobinamide + H2O  (cytosol)
   Genes: WP_002292852.1

2. Adenosyl cobinamide kinase (ADOCBIK), EC 2.7.1.156
   Adenosyl cobinamide + ATP → Adenosyl cobinamide phosphate + ADP + H+  (cytosol)
   Genes: HMPREF1347_RS05140

3. Adenosyl cobinamide phosphate guanyltransferase (ACBIPGT), EC 2.7.1.156
   Adenosyl cobinamide phosphate + GTP + H+ → Adenosine-GDP-cobinamide + Diphosphate  (cytosol)

4. Adenosylcobalamin 5-phosphate synthase (ADOCBLS), EC 3.1.3.73
   Adenosine-GDP-cobinamide + N1-(alpha-D-ribosyl)-5,6-dimethylbenzimidazole → Adenosylcobalamin + GMP + H+  (cytosol)

5. Adenosyl cobinamide kinase (GTP) (ADOCBIK2), EC 2.7.1.156
   Adenosyl cobinamide + GTP → Adenosyl cobinamide phosphate + GDP + H+  (cytosol)
   Genes: HMPREF1347_RS05140

6. Cobinamide adenyltransferase (CBIAT), EC 2.5.1.17
   ATP + Cobinamide + H+ ⇌ Adenosyl cobinamide + triphosphate(5-)  (cytosol)

7. Oxygen Independent coproporphyrinogen-III oxidase (CPPPGO2), EC 1.3.99.22
   2 S-Adenosyl-L-methionine + Coproporphyrinogen III → 2 CO2 + 2 5-Deoxyadenosine + 2 L-methionine + Protoporphyrinogen IX  (cytosol)

8. alpha-ribazole 5-phosphate phosphatase (RZ5PP), EC 3.1.3.-
   N1-(5-Phospho-alpha-D-ribosyl)-5,6-dimethylbenzimidazole + H2O → phosphate + N1-(alpha-D-ribosyl)-5,6-dimethylbenzimidazole  (cytosol)

Genes: WP_002292852.1, HMPREF1347_RS05140